Cardiolipin Biosynthesis CL(18:0/18:0/16:0/20:3(11Z,14Z,17Z)) (SMP0212368)

Organism: Homo sapiens
Category: Metabolite Pathway / Metabolic

Summary
Cardiolipin (CL) is an important component of the inner mitochondrial membrane where it constitutes about 20% of the total lipid composition. It is essential for the optimal function of numerous enzymes that are involved in mitochondrial energy metabolism (Wikipedia). Cardiolipin biosynthesis occurs mainly in the mitochondria, but there also exists an alternative synthesis route for CDP-diacylglycerol that takes place in the endoplasmic reticulum. This second route may supplement this pathway. All membrane-localized enzymes are coloured dark green in the image. First, dihydroxyacetone phosphate (or glycerone phosphate) from glycolysis is used by the cytosolic enzyme glycerol-3-phosphate dehydrogenase [NAD(+)] to synthesize sn-glycerol 3-phosphate. Second, the mitochondrial outer membrane enzyme glycerol-3-phosphate acyltransferase esterifies an acyl-group to the sn-1 position of sn-glycerol 3-phosphate to form 1-acyl-sn-glycerol 3-phosphate (lysophosphatidic acid or LPA). Third, the enzyme 1-acyl-sn-glycerol-3-phosphate acyltransferase converts LPA into phosphatidic acid (PA or 1,2-diacyl-sn-glycerol 3-phosphate) by esterifying an acyl-group to the sn-2 position of the glycerol backbone. PA is then transferred to the inner mitochondrial membrane to continue cardiolipin synthesis. Fourth, magnesium-dependent phosphatidate cytidylyltransferase catalyzes the conversion of PA into CDP-diacylglycerol. Fifth, CDP-diacylglycerol--glycerol-3-phosphate 3-phosphatidyltransferase synthesizes phosphatidylglycerophosphate (PGP). Sixth, phosphatidylglycerophosphatase and protein-tyrosine phosphatase dephosphorylates PGP to form phosphatidylglycerol (PG). Last, cardiolipin synthase catalyzes the synthesis of cardiolipin by transferring a phosphatidyl group from a second CDP-diacylglycerol to PG. It requires a divalent metal cation cofactor.

Proteins
Glycerol-3-phosphate dehydrogenase [NAD(+)], cytoplasmic (GPD1, P21695); 1-Acyl-sn-glycerol-3-phosphate acyltransferase epsilon (AGPAT5, Q9NUQ2); Phosphatidate cytidylyltransferase 2 (CDS2, O95674); CDP-diacylglycerol--glycerol-3-phosphate 3-phosphatidyltransferase, mitochondrial (PGS1, Q32NB8); Phosphatidylglycerophosphatase and protein-tyrosine phosphatase 1 (PTPMT1, Q8WUK0); Cardiolipin synthase (CRLS1, Q9UJA2); Glycerol-3-phosphate acyltransferase

Genes in the diagram
GPAM

Metabolites
CDP-DG(18:0/18:0); Coenzyme A; Cytidine monophosphate; Cytidine triphosphate; Dihydroxyacetone phosphate; Glycerol 3-phosphate; Heptadecanoyl-CoA; Hydrogen Ion; LysoPA(18:0/0:0); NAD; NADH; PA(18:0/18:0); PG(16:0/16:0); PGP(18:0/18:0); Phosphate; Pyrophosphate; Stearoyl-CoA; Water

Reactions among these elements
1. Dihydroxyacetone phosphate + NADH => Glycerol 3-phosphate + NAD; enzyme: Glycerol-3-phosphate dehydrogenase [NAD(+)], cytoplasmic (GPD1)
2. Stearoyl-CoA + Glycerol 3-phosphate => Coenzyme A + LysoPA(18:0/0:0); enzyme: Glycerol-3-phosphate acyltransferase (GPAM), glycerol-3-phosphate acyltransferase
3. LysoPA(18:0/0:0) + Stearoyl-CoA => PA(18:0/18:0) + Coenzyme A; enzyme: 1-Acyl-sn-glycerol-3-phosphate acyltransferase epsilon (AGPAT5)
4. Cytidine triphosphate + PA(18:0/18:0) => Pyrophosphate + CDP-DG(18:0/18:0); enzyme: Phosphatidate cytidylyltransferase 2 (CDS2)
5. CDP-DG(18:0/18:0) + Glycerol 3-phosphate => PGP(18:0/18:0) + Cytidine monophosphate; enzyme: CDP-diacylglycerol--glycerol-3-phosphate 3-phosphatidyltransferase, mitochondrial (PGS1)

References
PMID 16678169, PMID 21173190, PMID 22409430, PMID 18238778, PMID 16460752, PMID 24549054, PMID 7772607, PMID 14702039, PMID 17974005